# Phosphatidylcholine Biosynthesis PC(20:2(11Z,14Z)/20:1(11Z)) (PW132730)

Organism: Mus musculus
Category: Metabolic
Propagated by homology from PW015505

## Reactions among these elements
1. Ethanolamine + Adenosine triphosphate => O-Phosphoethanolamine + Adenosine diphosphate + Hydrogen Ion; catalyst: Choline/ethanolamine kinase (Chka)
2. Cytidine triphosphate + O-Phosphoethanolamine => Pyrophosphate + CDP-ethanolamine; catalyst: Ethanolamine-phosphate cytidylyltransferase (Pcyt2)
3. CDP-ethanolamine + DG(20:2(11Z,14Z)/20:1(11Z)/0:0) => Cytidine monophosphate + PE(20:2(11Z,14Z)/20:1(11Z)); catalyst: Choline/ethanolaminephosphotransferase
4. S-Adenosylmethionine + PE(20:2(11Z,14Z)/20:1(11Z)) => S-Adenosylhomocysteine + PE-NMe(20:2(11Z,14Z)/20:1(11Z)); catalyst: Phosphatidylethanolamine N-methyltransferase
5. PE-NMe(20:2(11Z,14Z)/20:1(11Z)) + S-Adenosylmethionine => PE-NMe2(20:2(11Z,14Z)/20:1(11Z)) + S-Adenosylhomocysteine; catalyst: Phosphatidylethanolamine N-methyltransferase
6. S-Adenosylmethionine + PE-NMe2(20:2(11Z,14Z)/20:1(11Z)) => S-Adenosylhomocysteine + PC(20:2(11Z,14Z)/20:1(11Z)); catalyst: Phosphatidylethanolamine N-methyltransferase
7. Choline + Adenosine triphosphate => Phosphorylcholine + Adenosine diphosphate; catalyst: Choline/ethanolamine kinase (Chka)
8. Phosphorylcholine + Cytidine triphosphate + Hydrogen Ion => CDP-Choline + Pyrophosphate; catalyst: Choline-phosphate cytidylyltransferase (Pcyt1a)
9. CDP-Choline + DG(20:2(11Z,14Z)/20:1(11Z)/0:0) => Cytidine monophosphate + Hydrogen Ion + PC(20:2(11Z,14Z)/20:1(11Z)); catalyst: Choline/ethanolaminephosphotransferase
10. PS(20:2(11Z,14Z)/20:1(11Z)) => PE(20:2(11Z,14Z)/20:1(11Z)) + Carbon dioxide; catalyst: Phosphatidylserine decarboxylase

## Proteins
Ethanolamine-phosphate cytidylyltransferase (Pcyt2, Q922E4); Phosphatidylethanolamine N-methyltransferase (Pemt, Q61907); Phosphatidylethanolamine N-methyltransferase (Pemt, Q8R0I1); Choline-phosphate cytidylyltransferase; Choline/ethanolamine kinase; Choline/EthanolaminePhosphoTransferase

## Genes in the diagram
Chka, Cept1

## Metabolites
Adenosine diphosphate; Adenosine triphosphate; Carbon dioxide; CDP-Choline; CDP-ethanolamine; Choline; Cytidine monophosphate; Cytidine triphosphate; DG(20:2(11Z,14Z)/20:1(11Z)/0:0); Ethanolamine; Hydrogen Ion; O-Phosphoethanolamine; PC(20:2(11Z,14Z)/20:1(11Z)); PE(20:2(11Z,14Z)/20:1(11Z)); PE-NMe(20:2(11Z,14Z)/20:1(11Z)); PE-NMe2(20:2(11Z,14Z)/20:1(11Z)); Phosphorylcholine; PS(20:2(11Z,14Z)/20:1(11Z)); Pyrophosphate; S-Adenosylhomocysteine; S-Adenosylmethionine

## Description
Phosphatidylcholines (PC) are a class of phospholipids that incorporate a phosphocholine headgroup into a diacylglycerol backbone. They are the most abundant phospholipid in eukaryotic cell membranes and has both structural and signalling roles. In eukaryotes, there exist two phosphatidylcholine biosynthesis pathways: the Kennedy pathway and the methylation pathway. The Kennedy pathway begins with the direct phosphorylation of free choline into phosphocholine followed by conversion into CDP-choline and subsequently phosphatidylcholine. It is the major synthesis route in animals. The methylation pathway involves the 3 successive methylations of phosphatidylethanolamine to form phosphatidylcholine. The first reaction of the Kennedy pathway involves the cytosol-localized enzyme choline/ethanolamine kinase catalyzing the conversion of choline into phosphocholine. Second, choline-phosphate cytidylyltransferase, localized to the endoplasmic reticulum membrane, catalyzes the conversion of phosphocholine to CDP-choline. Last, choline/ethanolaminephosphotransferase catalyzes phosphatidylcholine biosynthesis from CDP-choline. It requires either magnesium or manganese ions as cofactors. A parallel Kennedy pathway forms phosphatidylethanolamine from ethanolamine - the only difference being a different enzyme, ethanolamine-phosphate cytidylyltransferase, catalyzing the second step. Phosphatidylethanolamine is also synthesized from phosphatidylserine in the mitochondrial membrane by phosphatidylserine decarboxylase. Phosphatidylethanolamine funnels into the methylation pathway in which phosphatidylethanolamine N-methyltransferase (PEMT) then catalyzes three sequential N-methylation steps to convert phosphatidylethanolamine to phosphatidylcholine. PEMT uses S-adenosyl-L-methionine as a methyl donor.